SRR9205905.asm1 (Gibbons-Lab/2021_microbiome_course_data): Transport
Organism: an organism or community that the file does not name
131 reactions and 88 genes.
The model file names no subsystems; reactions are grouped by the subsystem or pathway that their identifiers have in BiGG, VMH, KEGG or MetaCyc, so a group may be only a fragment of its pathway.

1. 3  AMP transport inout via proton symport (3AMPt6)
   3 AMP [extracellular space] + H+ [extracellular space] → 3 AMP [cytosol] + H+ [cytosol]

2. 3  CMP transport in via proton symport (3CMPt6)
   3 CMP [extracellular space] + H+ [extracellular space] → 3 CMP [cytosol] + H+ [cytosol]

3. 3 methylbutanoic acid transport H symport (3MBAt6)
   3 methylbutanoic acid [cytosol] + H+ [cytosol] ⇌ 3 methylbutanoic acid [extracellular space] + H+ [extracellular space]

4. 3  UMP transport in via proton symport (3UMPt6)
   3 UMP [extracellular space] + H+ [extracellular space] → 3 UMP [cytosol] + H+ [cytosol]

5. Trans-4-Hydroxy-L-proline transport (transport mechanism unknown - evidence from biolog data) (4HPRO_LT_Et)
   Trans 4 Hydroxy L proline [extracellular space] ⇌ Trans 4 Hydroxy L proline [cytosol]

6. 5 Methylthio D ribose transport inout via proton symport (5MTRt2)
   5-Methylthio-D-ribose [extracellular space] + H+ [extracellular space] → 5-Methylthio-D-ribose [cytosol] + H+ [cytosol]

7. L arabinitol transport via passive diffusion (ABTt_1)
   L Arabinitol [extracellular space] ⇌ L Arabinitol [cytosol]

8. L-alanine transport via ABC system (ALAabc)
   L-Alanine [extracellular space] + ATP [cytosol] + H2O [cytosol] → ADP [cytosol] + L-Alanine [cytosol] + H+ [cytosol] + Phosphate [cytosol]
   Genes: k141_21_181 or k141_60_51 or k141_63_17

9. L-arabinose transport via proton symport (ARBt2r)
   L-Arabinose [extracellular space] + H+ [extracellular space] → L-Arabinose [cytosol] + H+ [cytosol]
   Genes: k141_21_449 or k141_21_528

10. L asparagine reversible transport via proton symport (ASNt2r)
   L-Asparagine [extracellular space] + H+ [extracellular space] → L-Asparagine [cytosol] + H+ [cytosol]
   Genes: k141_25_82

11. L-aspartate transport via ABC system (ASPabc), EC 3.6.3.21
   L-Aspartate [extracellular space] + ATP [cytosol] + H2O [cytosol] → ADP [cytosol] + L-Aspartate [cytosol] + H+ [cytosol] + Phosphate [cytosol]
   Genes: k141_21_181 or k141_63_17

12. L aspartate reversible transport via proton symport (ASPt2r)
   L-Aspartate [extracellular space] + H+ [extracellular space] → L-Aspartate [cytosol] + H+ [cytosol]
   Genes: k141_25_82

13. Biotin ABC transporter (BTNt)
   ATP [cytosol] + Biotin [extracellular space] + H2O [cytosol] → ADP [cytosol] + Biotin [cytosol] + H+ [cytosol] + Phosphate [cytosol]
   Genes: k141_62_8

14. Calcium efflux  via ABC system (CA2abc1), EC 3.6.3.8
   ATP [cytosol] + Calcium [cytosol] + H2O [cytosol] → ADP [cytosol] + Calcium [extracellular space] + H+ [cytosol] + Phosphate [cytosol]
   Genes: k141_8_15

15. Cytochrome c peroxidase (CCPpp)
   2 Ferrocytochrome c C42H53FeN8O6S2 [cytosol] + Hydrogen peroxide [periplasm] → 2 Ferricytochrome c C42H52FeN8O6S2 [cytosol] + 2 H2O [periplasm]
   Genes: k141_63_68

16. Cadmium transport out via ABC system (CD2abc1), EC 3.6.3.3, 3.6.3.46
   ATP [cytosol] + Cadmium [cytosol] + H2O [cytosol] → ADP [cytosol] + Cadmium [extracellular space] + H+ [cytosol] + Phosphate [cytosol]
   Genes: k141_49_80 or k141_5_297

17. Choline transport via ABC system (CHLabc)
   ATP [cytosol] + Choline [extracellular space] + H2O [cytosol] → ADP [cytosol] + Choline [cytosol] + H+ [cytosol] + Phosphate [cytosol]
   Genes: k141_45_410 or (k141_45_128 and k141_45_410)

18. Choline sulfate transport in via ABC system (CHOLSabc_1)
   ATP [cytosol] + Choline sulfate [extracellular space] + H2O [cytosol] → ADP [cytosol] + Choline sulfate [cytosol] + H+ [cytosol] + Phosphate [cytosol]
   Genes: k141_45_410

19. Cresol transport via diffusion (CRESOLtex)
   4-Cresol [cytosol] → 4-Cresol [extracellular space]

20. L-cysteine transport via ABC system (CYSabc), EC 3.6.3.21
   ATP [cytosol] + L-Cysteine [extracellular space] + H2O [cytosol] → ADP [cytosol] + L-Cysteine [cytosol] + H+ [cytosol] + Phosphate [cytosol]
   Genes: k141_21_181 or k141_63_17

21. Major Facilitator(MFS) TCDB:2.A.1.14.6 (Clt)
   Chloride [extracellular space] ⇌ Chloride [cytosol]
   Genes: k141_56_412

22. D-alanine transport via proton symport (DALAt2r)
   D-Alanine [extracellular space] + H+ [extracellular space] → D-Alanine [cytosol] + H+ [cytosol]
   Genes: k141_56_127

23. Dodecanoate transport via proton symport (DDCAt2pp)
   Dodecanoate (n-C12:0) [periplasm] + H+ [periplasm] → Dodecanoate (n-C12:0) [cytosol] + H+ [cytosol]

24. 5-Deoxy-D-ribose transport by diffusion (DRIBtex_1)
   5'-deoxyribose [cytosol] → 5'-deoxyribose [extracellular space]

25. D-serine transport via proton symport (DSERt2)
   H+ [extracellular space] + D-Serine [extracellular space] → H+ [cytosol] + D-Serine [cytosol]
   Genes: k141_56_127

26. 1-deoxy-d-xyluose transport (DXYLUDtex)
   1-deoxy-D-xylulose [extracellular space] ⇌ 1-deoxy-D-xylulose [periplasm]

27. Iron (II) transport via ABC system (FE2abc)
   ATP [cytosol] + Fe2+ [extracellular space] + H2O [cytosol] → ADP [cytosol] + Fe2+ [cytosol] + H+ [cytosol] + Phosphate [cytosol]
   Genes: k141_49_15 or k141_5_489 or (k141_49_148 and k141_5_489)

28. Iron (III) transport via ABC system (FE3abc), EC 3.6.3.30
   ATP [cytosol] + Iron (Fe3+) [extracellular space] + H2O [cytosol] → ADP [cytosol] + Iron (Fe3+) [cytosol] + H+ [cytosol] + Phosphate [cytosol]
   Genes: k141_14_91 or k141_18_10 or k141_18_306 or k141_45_302 or k141_49_148 or k141_59_6 or k141_5_489 or (k141_18_10 and k141_49_148) or (k141_49_148 and k141_59_6) or (k141_49_148 and k141_5_489)

29. Iron  III  dicitrate transport via ABC system (FEDCabc)
   ATP [cytosol] + 2 Citrate [extracellular space] + Iron (Fe3+) [extracellular space] + H2O [cytosol] → ADP [cytosol] + 2 Citrate [cytosol] + Iron (Fe3+) [cytosol] + H+ [cytosol] + Phosphate [cytosol]
   Genes: k141_49_148 or k141_59_6 or k141_5_488 or k141_5_6 or (k141_59_6 and k141_5_488)

30. D-fructose transport in via proton symport (periplasm) (FRUt3)
   D-Fructose [periplasm] + H+ [periplasm] → D-Fructose [cytosol] + H+ [cytosol]
   Genes: k141_63_73

31. Galactomannan transport via ABC system (GALMAN4abc)
   ATP [cytosol] + Galactomannan(n=4 repeat units mannose, alpha-1,4 man) [extracellular space] + H2O [cytosol] → ADP [cytosol] + Galactomannan(n=4 repeat units mannose, alpha-1,4 man) [cytosol] + H+ [cytosol] + Phosphate [cytosol]
   Genes: k141_60_49

32. Galactomannan transport via ABC system (GALMAN6abc)
   ATP [cytosol] + Galactomannan(n=6 repeat units mannose, alpha-1,4 man) [extracellular space] + H2O [cytosol] → ADP [cytosol] + Galactomannan(n=6 repeat units mannose, alpha-1,4 man) [cytosol] + H+ [cytosol] + Phosphate [cytosol]
   Genes: k141_60_49

33. D-Galacturonate transport (transport mechanism unknown - evidence from biolog data) (GALUR_Et)
   D-Galacturonate [extracellular space] ⇌ D-Galacturonate [cytosol]

34. D-galacturonate transport via proton symport, reversible (GALURt2r)
   D-Galacturonate [extracellular space] + H+ [extracellular space] → D-Galacturonate [cytosol] + H+ [cytosol]
   Genes: k141_21_482

35. D galactose transport in via proton symport (GALt2)
   D-Galactose [extracellular space] + H+ [extracellular space] → D-Galactose [cytosol] + H+ [cytosol]
   Genes: k141_21_528 or k141_35_2 or k141_3_5

36. Glucomannan transport via ABC system (GLCMAN4abc)
   ATP [cytosol] + Glucomannan (n=4 repeat units, glc beta-1,4 man) [extracellular space] + H2O [cytosol] → ADP [cytosol] + Glucomannan (n=4 repeat units, glc beta-1,4 man) [cytosol] + H+ [cytosol] + Phosphate [cytosol]
   Genes: k141_60_49

37. Glucomannan transport via ABC system (GLCMAN6abc)
   ATP [cytosol] + Glucomannan (n=6 repeat units, glc beta-1,4 man) [extracellular space] + H2O [cytosol] → ADP [cytosol] + Glucomannan (n=6 repeat units, glc beta-1,4 man) [cytosol] + H+ [cytosol] + Phosphate [cytosol]
   Genes: k141_60_49

38. D-glucuronate transport via proton symport, reversible (GLCURt2r)
   D-Glucuronate [extracellular space] + H+ [extracellular space] → D-Glucuronate [cytosol] + H+ [cytosol]
   Genes: k141_21_482

39. L-glutamine transport via ABC system (GLNabc), EC 3.6.3.21
   ATP [cytosol] + L-Glutamine [extracellular space] + H2O [cytosol] → ADP [cytosol] + L-Glutamine [cytosol] + H+ [cytosol] + Phosphate [cytosol]
   Genes: k141_21_181 or k141_45_128 or k141_48_46 or k141_60_49 or k141_63_17

40. Glucan transport via ATP transporter (GLUCAN2abc)
   ATP [cytosol] + Beta-1,3/1,4-glucan (Barley, n=6, Glc beta1->3,4 Glc) [extracellular space] + H2O [cytosol] → ADP [cytosol] + Beta-1,3/1,4-glucan (Barley, n=6, Glc beta1->3,4 Glc) [cytosol] + H+ [cytosol] + Phosphate [cytosol]

41. Glucan transport via ATP transporter (GLUCANabc)
   ATP [cytosol] + Beta-1,3/1,4-glucan (Barley, n=4, Glc beta1->3,4 Glc) [extracellular space] + H2O [cytosol] → ADP [cytosol] + Beta-1,3/1,4-glucan (Barley, n=4, Glc beta1->3,4 Glc) [cytosol] + H+ [cytosol] + Phosphate [cytosol]

42. L-glutamate transport via ABC system (GLUabc), EC 3.6.3.21
   ATP [cytosol] + L-Glutamate [extracellular space] + H2O [cytosol] → ADP [cytosol] + L-Glutamate [cytosol] + H+ [cytosol] + Phosphate [cytosol]
   Genes: k141_21_181 or k141_21_85 or k141_63_17

43. Glycine betaine transport via ABC system (GLYBabc)
   ATP [cytosol] + Glycine betaine [extracellular space] + H2O [cytosol] → ADP [cytosol] + Glycine betaine [cytosol] + H+ [cytosol] + Phosphate [cytosol]
   Genes: k141_45_410 or (k141_45_128 and k141_45_410) or (k141_45_409 and k141_45_410) or (k141_45_408 and k141_45_409 and k141_45_410)

44. Glycine transport via ABC system (GLYabcpp)
   ATP [cytosol] + Glycine [periplasm] + H2O [cytosol] → ADP [cytosol] + Glycine [cytosol] + H+ [cytosol] + Phosphate [cytosol]
   Genes: k141_14_91 or k141_21_181

45. Glutathione transport (GTHRDt2_1)
   ATP [cytosol] + Reduced glutathione [extracellular space] + H2O [cytosol] → ADP [cytosol] + Reduced glutathione [cytosol] + H+ [cytosol] + Phosphate [cytosol]
   Genes: k141_21_181

46. H2s transport (diffusion) (H2St1)
   Hydrogen sulfide [cytosol] ⇌ Hydrogen sulfide [extracellular space]
   Genes: none (spontaneous)

47. Bicarbonate transport via ABC (HCO3abc)
   ATP [cytosol] + H2O [cytosol] + Bicarbonate [extracellular space] → ADP [cytosol] + H+ [cytosol] + Bicarbonate [cytosol] + Phosphate [cytosol]
   Genes: k141_48_33

48. Heme transport via ABC system (HEMEti), EC 3.6.3.41
   ATP [cytosol] + H2O [cytosol] + Protoheme [extracellular space] → ADP [cytosol] + H+ [cytosol] + Protoheme [cytosol] + Phosphate [cytosol]
   Genes: k141_31_34 or k141_49_148

49. L-histidine transport via ABC system (HISabc), EC 3.6.3.21
   ATP [cytosol] + H2O [cytosol] + L-Histidine [extracellular space] → ADP [cytosol] + H+ [cytosol] + L-Histidine [cytosol] + Phosphate [cytosol]
   Genes: k141_21_181 or k141_60_49 or k141_63_17

50. Hydroxymethl pyrimidine phosphate ABC transport (HMPPtr)
   4-Amino-5-hydroxymethyl-2-methylpyrimidine [extracellular space] + ATP [cytosol] + H2O [cytosol] → 4-Amino-5-hydroxymethyl-2-methylpyrimidine [cytosol] + ADP [cytosol] + H+ [cytosol] + Phosphate [cytosol]
   Genes: k141_45_397 or k141_48_33

51. Na+/succinate symporter (HMR_9610)
   Sodium [extracellular space] + Succinate [extracellular space] → Sodium [cytosol] + Succinate [cytosol]
   Genes: k141_31_74

52. L-isoleucine transport via ABC system (ILEabc)
   ATP [cytosol] + H2O [cytosol] + L-Isoleucine [extracellular space] → ADP [cytosol] + H+ [cytosol] + L-Isoleucine [cytosol] + Phosphate [cytosol]
   Genes: k141_21_181 or k141_60_51 or k141_63_17

53. Inositol transport in via proton symport (INSTt2)
   H+ [extracellular space] + Myo-Inositol [extracellular space] → H+ [cytosol] + Myo-Inositol [cytosol]
   Genes: k141_21_528

54. Lactose transport via ABC system (import) (LCTSabc)
   ATP [cytosol] + H2O [cytosol] + Lactose [extracellular space] → ADP [cytosol] + H+ [cytosol] + Lactose [cytosol] + Phosphate [cytosol]

55. L-leucine transport via ABC system (LEUabc)
   ATP [cytosol] + H2O [cytosol] + L-Leucine [extracellular space] → ADP [cytosol] + H+ [cytosol] + L-Leucine [cytosol] + Phosphate [cytosol]
   Genes: k141_21_181 or k141_60_51 or k141_63_17

56. L leucine reversible transport via proton symport (LEUt2r)
   H+ [extracellular space] + L-Leucine [extracellular space] → H+ [cytosol] + L-Leucine [cytosol]
   Genes: k141_21_288

57. Lipoate transport via proton symport (LIPOPBt)
   H+ [extracellular space] + Lipoate [extracellular space] → H+ [cytosol] + Lipoate [cytosol]
   Genes: k141_48_67

58. Laminoribiose transport via ABC-transporter (LMN2abc)
   ATP [cytosol] + H2O [cytosol] + Laminaribiose [extracellular space] → ADP [cytosol] + H+ [cytosol] + Laminaribiose [cytosol] + Phosphate [cytosol]

59. D-Malate transport (transport mechanism unknown - evidence from biolog data) (MAL_D_Et)
   D-Malate [extracellular space] ⇌ D-Malate [cytosol]

60. L malate reversible transport via proton symport (MALt2r)
   H+ [extracellular space] + L-Malate [extracellular space] → H+ [cytosol] + L-Malate [cytosol]
   Genes: k141_25_82

61. Namalate symporter (MALt4)
   L-Malate [extracellular space] + Sodium [extracellular space] → L-Malate [cytosol] + Sodium [cytosol]
   Genes: k141_31_74

62. Mannotetraose transport via ABC transporter (MANTTRabc)
   ATP [cytosol] + H2O [cytosol] + Mannotetraose [extracellular space] → ADP [cytosol] + H+ [cytosol] + Mannotetraose [cytosol] + Phosphate [cytosol]

63. Melibiose transport (transport mechanism unknown - evidence from biolog data) (MELIB_Et)
   Melibiose [extracellular space] ⇌ Melibiose [cytosol]

64. L methionine R oxide transport via ABC system (METSRabc)
   ATP [cytosol] + H2O [cytosol] + L methionine R oxide [extracellular space] → ADP [cytosol] + H+ [cytosol] + L methionine R oxide [cytosol] + Phosphate [cytosol]
   Genes: k141_21_181 or k141_45_410

65. L methionine S oxide transport via ABC system (METSabc)
   ATP [cytosol] + H2O [cytosol] + L Methionine S oxide [extracellular space] → ADP [cytosol] + H+ [cytosol] + L Methionine S oxide [cytosol] + Phosphate [cytosol]
   Genes: k141_21_181 or k141_45_410

66. L-methionine transport via ABC system (METabc)
   ATP [cytosol] + H2O [cytosol] + L-Methionine [extracellular space] → ADP [cytosol] + H+ [cytosol] + L-Methionine [cytosol] + Phosphate [cytosol]
   Genes: k141_21_181 or k141_31_17 or k141_45_128 or k141_45_410 or k141_63_17

67. Na+/fumarate symporter (MFUMt8)
   Fumarate [extracellular space] + Sodium [extracellular space] → Fumarate [cytosol] + Sodium [cytosol]
   Genes: k141_31_74

68. Methanesulfonate transport via ABC system (MSO3abc)
   ATP [cytosol] + H2O [cytosol] + Methanesulfonate [extracellular space] → ADP [cytosol] + H+ [cytosol] + Methanesulfonate [cytosol] + Phosphate [cytosol]
   Genes: k141_5_254

69. NADH: quinone oxidoreductas, NQR-type (NADHNQR)
   4 H+ [cytosol] + Sodium [cytosol] + NADH [cytosol] + Ubiquinone-8 [cytosol] → 3 H+ [periplasm] + Sodium [periplasm] + NAD+ [cytosol] + Ubiquinol-8 [cytosol]
   Genes: k141_5_277 and k141_5_279 and k141_5_280 and k141_5_281

70. Potassium/sodium symport system (periplasm) (NAKt2pp)
   Potassium [periplasm] + Sodium [periplasm] → Potassium [cytosol] + Sodium [cytosol]
   Genes: k141_49_125

71. Potassium transport via uniport (facilitated diffusion) (Kt1)
   Potassium [extracellular space] ⇌ Potassium [cytosol]
   Genes: k141_56_117

72. NAKtr
   Potassium [cytosol] + Sodium [extracellular space] → Potassium [extracellular space] + Sodium [cytosol]
   Genes: k141_49_69

73. Potassium ABC transporter (Kabc), EC 3.6.3.10, 3.6.3.12
   ATP [cytosol] + H2O [cytosol] + Potassium [extracellular space] → ADP [cytosol] + H+ [cytosol] + Potassium [cytosol] + Phosphate [cytosol]
   Genes: k141_21_200 or k141_21_201 or k141_48_107 or (k141_21_200 and k141_21_201) or (k141_21_200 and k141_21_201 and k141_21_202)

74. Sodium proton antiporter (H:NA is 2) (NAt3_2)
   2 H+ [extracellular space] + Sodium [cytosol] → 2 H+ [cytosol] + Sodium [extracellular space]
   Genes: k141_21_460 or k141_3_9 or (k141_3_9 and k141_49_22)

75. Octadecenoate transport via proton symport (OCDCEAt2pp)
   H+ [periplasm] + Octadecenoate (n-C18:1) [periplasm] → H+ [cytosol] + Octadecenoate (n-C18:1) [cytosol]

76. OXAt_1
   Oxalate [extracellular space] ⇌ Oxalate [cytosol]

77. PIMEtr
   Pimelate [extracellular space] → Pimelate [cytosol]

78. Phosphate transport via ABC system (PIabc), EC 3.6.3.27
   ATP [cytosol] + H2O [cytosol] + Phosphate [extracellular space] → ADP [cytosol] + H+ [cytosol] + 2 Phosphate [cytosol]
   Genes: k141_45_18 or k141_45_19 or k141_45_20 or k141_45_21 or (k141_45_18 and k141_45_19) or (k141_45_18 and k141_45_20) or (k141_45_18 and k141_45_19 and k141_45_20) or (k141_45_18 and k141_45_19 and k141_45_21) or (k141_45_18 and k141_45_20 and k141_45_21) or (k141_45_18 and k141_45_19 and k141_45_20 and k141_45_21)

79. Phosphate transport in/out via three Na+ symporter (PIt7)
   3 Sodium [extracellular space] + Phosphate [extracellular space] → 3 Sodium [cytosol] + Phosphate [cytosol]
   Genes: k141_8_18

80. Inorganic diphosphatase (sodium translocation) (PPANA)
   H2O [cytosol] + Sodium [cytosol] + Diphosphate [cytosol] → H+ [cytosol] + Sodium [extracellular space] + 2 Phosphate [cytosol]
   Genes: k141_55_50

81. Diphosphate transport in via ABC system (PPIabc)
   ATP [cytosol] + H2O [cytosol] + Diphosphate [extracellular space] → ADP [cytosol] + H+ [cytosol] + Phosphate [cytosol] + Diphosphate [cytosol]
   Genes: k141_45_18 and k141_45_20 and k141_45_21

82. L-proline transport via ABC system (PROabc)
   ATP [cytosol] + H2O [cytosol] + L-Proline [extracellular space] → ADP [cytosol] + H+ [cytosol] + Phosphate [cytosol] + L-Proline [cytosol]
   Genes: k141_21_181 or k141_63_17 or (k141_45_409 and k141_45_410) or (k141_45_408 and k141_45_409 and k141_45_410)

83. Putrescine transport via ABC system (PTRCabc), EC 3.6.3.31
   ATP [cytosol] + H2O [cytosol] + Putrescine [extracellular space] → ADP [cytosol] + H+ [cytosol] + Phosphate [cytosol] + Putrescine [cytosol]
   Genes: k141_18_306 or (k141_18_304 and k141_18_306) or (k141_18_305 and k141_18_306) or (k141_18_303 and k141_18_304 and k141_18_306) or (k141_18_303 and k141_18_304 and k141_18_305 and k141_18_306)

84. Agmatine/putrescine antiporter (periplasm) (AGMPTRCtpp)
   Agmatine [periplasm] + Putrescine [cytosol] ⇌ Agmatine [cytosol] + Putrescine [periplasm]

85. Raffinose transport in via proton symport (RAFFINt2)
   H+ [extracellular space] + Raffinose [extracellular space] → H+ [cytosol] + Raffinose [cytosol]

86. Riboflavin transport in via proton symport (RIBFLVt2)
   H+ [extracellular space] + Riboflavin C17H20N4O6 [extracellular space] → H+ [cytosol] + Riboflavin C17H20N4O6 [cytosol]
   Genes: k141_62_8

87. L-Rhamnose transport (transport mechanism unknown - evidence from biolog data) (RMN_Et)
   L-Rhamnose [extracellular space] ⇌ L-Rhamnose [cytosol]

88. SALCt
   Salicylate [extracellular space] ⇌ Salicylate [cytosol]

89. L-serine transport via ABC system (periplasm) (SERabcpp)
   ATP [cytosol] + H2O [cytosol] + L-Serine [periplasm] → ADP [cytosol] + H+ [cytosol] + Phosphate [cytosol] + L-Serine [cytosol]
   Genes: k141_14_91

90. Siderophore Mediated Iron Acquisition: Staphyloferrin B transport via ABC (SMIA2abc)
   ATP [cytosol] + H2O [cytosol] + Iron bound extracellular staphyloferrin A [extracellular space] → ADP [cytosol] + Fe2+ [cytosol] + H+ [cytosol] + Phosphate [cytosol] + Staphyloferrin A [cytosol]
   Genes: k141_49_148 and k141_5_489

91. Siderophore Mediated Iron Acquisition: Staphyloferrin A export (SMIA1Eabc)
   ATP [cytosol] + H2O [cytosol] + Staphyloferrin A [cytosol] → ADP [cytosol] + H+ [cytosol] + Phosphate [cytosol] + Staphyloferrin A [extracellular space]
   Genes: k141_5_489

92. Sulfate transport in via proton symport (SO4t2)
   H+ [extracellular space] + Sulfate [extracellular space] → H+ [cytosol] + Sulfate [cytosol]
   Genes: k141_10_71

93. Spermidine transport via ABC system (SPMDabc), EC 3.6.3.31
   ATP [cytosol] + H2O [cytosol] + Spermidine [extracellular space] → ADP [cytosol] + H+ [cytosol] + Phosphate [cytosol] + Spermidine [cytosol]
   Genes: k141_18_304 or k141_18_306 or (k141_18_304 and k141_18_306) or (k141_18_305 and k141_18_306) or (k141_18_303 and k141_18_304 and k141_18_306) or (k141_18_303 and k141_18_304 and k141_18_305 and k141_18_306)

94. Sulfate transport via ABC system (SULabc), EC 3.6.3.25
   ATP [cytosol] + H2O [cytosol] + Sulfate [extracellular space] → ADP [cytosol] + H+ [cytosol] + Phosphate [cytosol] + Sulfate [cytosol]
   Genes: k141_10_71 or k141_5_310 or k141_60_49

95. Sulfur diffusion (St)
   Sulfur [extracellular space] ⇌ Sulfur [cytosol]
   Genes: none (spontaneous)

96. D-tartrate transport (transport mechanism unknown - evidence from biolog data) (TARTR_D_Et)
   D-tartrate [extracellular space] ⇌ D-tartrate [cytosol]

97. Thiamine transport via ABC system (THMabc)
   ATP [cytosol] + H2O [cytosol] + Thiamin [extracellular space] → ADP [cytosol] + H+ [cytosol] + Phosphate [cytosol] + Thiamin [cytosol]
   Genes: k141_45_397 or k141_48_33

98. Trithionate transport (TTONtex)
   Trithionate [extracellular space] → Trithionate [periplasm]

99. Urate permease (URATEt_1)
   H+ [extracellular space] + Urate [extracellular space] → H+ [cytosol] + Urate [cytosol]
   Genes: k141_56_130 or k141_5_445

100. Uracil transport in via proton symport (URAt2)
   H+ [extracellular space] + Uracil [extracellular space] → H+ [cytosol] + Uracil [cytosol]
   Genes: k141_56_130 or k141_5_445

101. L-valine transport via ABC system (VALabc)
   ATP [cytosol] + H2O [cytosol] + L-Valine [extracellular space] → ADP [cytosol] + H+ [cytosol] + Phosphate [cytosol] + L-Valine [cytosol]
   Genes: k141_21_181 or k141_60_51 or k141_63_17

102. L valine reversible transport via proton symport (VALt2r)
   H+ [extracellular space] + L-Valine [extracellular space] → H+ [cytosol] + L-Valine [cytosol]
   Genes: k141_21_288

103. Xanthine transport in via proton symport (XANt2)
   H+ [extracellular space] + Xanthine [extracellular space] → H+ [cytosol] + Xanthine [cytosol]
   Genes: k141_56_130 or k141_5_445

104. Xylotriose ABC transport (XYL3abc)
   ATP [cytosol] + H2O [cytosol] + Xylotriose [extracellular space] → ADP [cytosol] + H+ [cytosol] + Phosphate [cytosol] + Xylotriose [cytosol]
   Genes: k141_48_33 and k141_62_13

105. Oligo-xylan ABC transport (XYLANabc)
   ATP [cytosol] + H2O [cytosol] + Xylan (4 backbone units, 1 glcur side chain) [extracellular space] → ADP [cytosol] + H+ [cytosol] + Phosphate [cytosol] + Xylan (4 backbone units, 1 glcur side chain) [cytosol]
   Genes: k141_48_33 and k141_62_13

106. Xylobiose ABC transport (XYLBabc)
   ATP [cytosol] + H2O [cytosol] + Xylobiose [extracellular space] → ADP [cytosol] + H+ [cytosol] + Phosphate [cytosol] + Xylobiose [cytosol]
   Genes: k141_48_33 and k141_62_13

107. D-xylose transport via ABC system (XYLabc)
   ATP [cytosol] + H2O [cytosol] + D-Xylose [extracellular space] → ADP [cytosol] + H+ [cytosol] + Phosphate [cytosol] + D-Xylose [cytosol]
   Genes: k141_18_215 or (k141_48_33 and k141_62_13)

108. D-xylose transport in via proton symport (XYLt2)
   H+ [extracellular space] + D-Xylose [extracellular space] → H+ [cytosol] + D-Xylose [cytosol]
   Genes: k141_21_528 or k141_8_50

109. Zinc transport via ABC system (ZNabc), EC 3.6.3.5
   ATP [cytosol] + H2O [cytosol] + Zinc [extracellular space] → ADP [cytosol] + H+ [cytosol] + Phosphate [cytosol] + Zinc [cytosol]
   Genes: k141_10_152 or k141_49_80 or k141_5_254 or (k141_18_10 and k141_21_334) or (k141_21_334 and k141_48_33) or (k141_21_334 and k141_5_254) or (k141_21_334 and k141_62_8)

110. Facilitated diffusion (r0963)
   Folate [extracellular space] → Folate [cytosol]
   Genes: k141_62_8

111. Acetoin transport via ABC system (ACTNabc)
   R Acetoin [extracellular space] + ATP [cytosol] + H2O [cytosol] → R Acetoin [cytosol] + ADP [cytosol] + H+ [cytosol] + Phosphate [cytosol]
   Genes: k141_31_17 or (k141_31_20 and k141_62_8)

112. Acetoin efflux  via ABC system (ACTNabc1)
   R Acetoin [cytosol] + ATP [cytosol] + H2O [cytosol] → R Acetoin [extracellular space] + ADP [cytosol] + H+ [cytosol] + Phosphate [cytosol]
   Genes: k141_31_20 and k141_62_8

113. Cobalt (Co+2) transport via diffusion (extracellular to cytoplasm) (COBALTt5)
   Co2+ [cytosol] ⇌ Co2+ [extracellular space]
   Genes: k141_10_32 or k141_49_104 or k141_55_52

114. Cobalt transport via ABC system (COabc)
   ATP [cytosol] + Co2+ [extracellular space] + H2O [cytosol] → ADP [cytosol] + Co2+ [cytosol] + H+ [cytosol] + Phosphate [cytosol]
   Genes: k141_14_91 or k141_45_302 or k141_5_254 or k141_62_30

115. Copper transport via ABC system (Cuabc), EC 3.6.3.4
   ATP [cytosol] + Copper [extracellular space] + H2O [cytosol] → ADP [cytosol] + Copper [cytosol] + H+ [cytosol] + Phosphate [cytosol]
   Genes: k141_5_297

116. Copper export via ATPase (Cut1), EC 3.6.3.4
   ATP [cytosol] + Copper [cytosol] + H2O [cytosol] → ADP [cytosol] + Copper [extracellular space] + H+ [cytosol] + Phosphate [cytosol]
   Genes: k141_5_297

117. LACLt2
   L-Lactate [extracellular space] ⇌ L-Lactate [cytosol]
   Genes: k141_48_56

118. Malate HNa lactate antiporter (MALt10)
   2 H+ [extracellular space] + L-Lactate [cytosol] + L-Malate [extracellular space] + Sodium [cytosol] → 2 H+ [cytosol] + L-Lactate [extracellular space] + L-Malate [cytosol] + Sodium [extracellular space]
   Genes: k141_49_22

119. D-methionine transport via ABC system (METDabc)
   ATP [cytosol] + H2O [cytosol] + D-Methionine [extracellular space] → ADP [cytosol] + H+ [cytosol] + D-Methionine [cytosol] + Phosphate [cytosol]
   Genes: k141_21_181 or k141_31_17 or k141_45_128 or k141_45_410 or (k141_45_409 and k141_60_49)

120. Methionine antiporter (METte)
   H+ [extracellular space] + D-Methionine [cytosol] → H+ [cytosol] + D-Methionine [extracellular space]
   Genes: k141_18_296

121. Magnesium transport via ABC system (MG2abc), EC 3.6.3.2
   ATP [cytosol] + H2O [cytosol] + Magnesium [extracellular space] → ADP [cytosol] + H+ [cytosol] + Magnesium [cytosol] + Phosphate [cytosol]
   Genes: k141_32_47 or k141_55_52

122. Magnesium transport in/out via permease (no H+) (MGt5)
   Magnesium [cytosol] ⇌ Magnesium [extracellular space]
   Genes: k141_10_32 or k141_21_384 or k141_49_104 or k141_55_52 or k141_56_120

123. Manganese transport via ABC system (MNabc), EC 3.6.3.35
   ATP [cytosol] + H2O [cytosol] + Manganese [extracellular space] → ADP [cytosol] + H+ [cytosol] + Manganese [cytosol] + Phosphate [cytosol]
   Genes: k141_18_10 or k141_21_334 or k141_45_302 or k141_45_397 or (k141_21_334 and k141_5_254)

124. Mn2t
   2 H+ [extracellular space] + Manganese [cytosol] → 2 H+ [cytosol] + Manganese [extracellular space]
   Genes: k141_18_149

125. Manganese transport in via proton symport (MNt2)
   H+ [extracellular space] + Manganese [extracellular space] → H+ [cytosol] + Manganese [cytosol]
   Genes: k141_18_149

126. Molybdate transport via ABC system (MOBDabc), EC 3.6.3.29
   ATP [cytosol] + H2O [cytosol] + Molybdate [extracellular space] → ADP [cytosol] + H+ [cytosol] + Molybdate [cytosol] + Phosphate [cytosol]
   Genes: k141_42_31 or k141_45_331

127. T06232b (MOBDabc_rev), EC 3.6.3.29
   ATP [cytosol] + H2O [cytosol] + Molybdate [cytosol] → ADP [cytosol] + H+ [cytosol] + Molybdate [extracellular space] + Phosphate [cytosol]
   Genes: k141_45_331

128. Nickel transport via ABC system (NIabc), EC 3.6.3.24
   ATP [cytosol] + H2O [cytosol] + Nickel [extracellular space] → ADP [cytosol] + H+ [cytosol] + Nickel [cytosol] + Phosphate [cytosol]
   Genes: k141_21_181 or k141_62_13

129. Nickel transport in/out via permease(noH+) (NIt5)
   Nickel [cytosol] ⇌ Nickel [extracellular space]
   Genes: k141_49_104

130. D-ribose transport via ABC system (RIBabc), EC 3.6.3.17
   ATP [cytosol] + H2O [cytosol] + D-Ribose [extracellular space] → ADP [cytosol] + H+ [cytosol] + Phosphate [cytosol] + D-Ribose [cytosol]
   Genes: k141_18_215 or k141_55_31

131. D ribose transport out via ABC system (RIBabc1)
   ATP [cytosol] + H2O [cytosol] + D-Ribose [cytosol] → ADP [cytosol] + H+ [cytosol] + Phosphate [cytosol] + D-Ribose [extracellular space]
   Genes: k141_55_31

Genes: k141_31_17, k141_31_20, k141_62_8, k141_21_181, k141_60_51, k141_63_17, k141_21_449, k141_21_528, k141_25_82, k141_8_15, k141_63_68, k141_49_80, k141_5_297, k141_45_410, k141_45_128, k141_10_32, k141_49_104, k141_55_52, k141_14_91, k141_45_302, k141_5_254, k141_62_30, k141_56_412, k141_56_127, k141_49_15, k141_5_489, k141_49_148, k141_18_10, k141_18_306, k141_59_6, k141_5_488, k141_5_6, k141_63_73, k141_60_49, k141_21_482, k141_35_2, k141_3_5, k141_48_46, k141_21_85, k141_45_409, k141_45_408, k141_48_33, k141_31_34, k141_45_397, k141_31_74, k141_21_200, k141_21_201, k141_48_107, k141_21_202, k141_56_117, k141_48_56, k141_21_288, k141_48_67, k141_49_22, k141_18_296, k141_32_47, k141_21_384, k141_56_120, k141_21_334, k141_18_149, k141_42_31, k141_45_331, k141_5_277, k141_5_279, k141_5_280, k141_5_281, k141_49_125, k141_49_69, k141_21_460, k141_3_9, k141_62_13, k141_45_18, k141_45_19, k141_45_20, k141_45_21, k141_8_18, k141_55_50, k141_18_304, k141_18_305, k141_18_303, k141_18_215, k141_55_31, k141_10_71, k141_5_310, k141_56_130, k141_5_445, k141_8_50, k141_10_152